Membrane Lipid Metabolism in an organism or community that the file does not name
Subsystem of iFap484 (SophiaSantos/DesignOptimizationMicrobialCommunities), a genome-scale metabolic model of an organism or community that the file does not name. It holds 15 reactions.
The model file names no subsystems; reactions are grouped by the subsystem or pathway that their identifiers have in BiGG, VMH, KEGG or MetaCyc, so a group may be only a fragment of its pathway.

1. 3-hydroxyacyl-CoA dehydratase (3-hydroxybutanoyl-CoA) (ECOAH1), EC 4.2.1.150, 4.2.1.17, 4.2.1.55
   (S)-3-Hydroxybutanoyl-CoA_C25H38N7O18P3S -> H2O_H2O + Crotonoyl-CoA  (cytosol)

2. Acyl-CoA dehydrogenase (butanoyl-CoA) (ACOAD1f), EC 1.3.3.6, 1.3.8.1, 1.3.8.7
   Butanoyl-CoA + FAD <-> FADH2 + Crotonoyl-CoA  (cytosol)

3. Acyl-CoA dehydrogenase (octadecanoyl-CoA) (ACOAD8f)
   Stearoyl-CoA (n-C18:0CoA) + FAD <-> trans-Octadec-2-enoyl-CoA_C39H64N7O17P3S + FADH2  (cytosol)

4. Acyl-CoA dehydrogenase (dodecanoyl-CoA) (ACOAD5f), EC 1.3.3.6, 1.3.8.7, 1.3.8.8
   Dodecanoyl-CoA (n-C12:0CoA) + FAD <-> FADH2 + trans-Dodec-2-enoyl-CoA  (cytosol)

5. Acyl-CoA dehydrogenase (decanoyl-CoA) (ACOAD4f), EC 1.3.99.3
   FAD + Decanoyl-CoA (n-C10:0CoA)_C31H54N7O17P3S <-> FADH2 + trans-Dec-2-enoyl-CoA  (cytosol)

6. Acyl-CoA dehydrogenase (hexadecanoyl-CoA) (ACOAD7f), EC 1.3.3.6, 1.3.8.7, 1.3.8.8
   Palmitoyl-CoA (n-C16:0CoA) + FAD <-> FADH2 + trans-Hexadec-2-enoyl-CoA  (cytosol)

7. Acyl-CoA dehydrogenase (tetradecanoyl-CoA) (ACOAD6f), EC 1.3.3.6, 1.3.8.7, 1.3.8.8
   Tetradecanoyl-CoA (n-C14:0CoA) + FAD <-> FADH2 + trans-Tetradec-2-enoyl-CoA  (cytosol)

8. Acyl-CoA dehydrogenase (octanoyl-CoA) (ACOAD3f), EC 1.3.3.6, 1.3.8.7, 1.3.8.8
   Octanoyl-CoA (n-C8:0CoA) + FAD <-> FADH2 + trans-Oct-2-enoyl-CoA  (cytosol)

9. Acyl-CoA dehydrogenase (hexanoyl-CoA) (ACOAD2f), EC 1.3.99.3
   FAD + Hexanoyl-CoA (n-C6:0CoA)_C27H46N7O17P3S <-> FADH2 + trans-Hex-2-enoyl-CoA  (cytosol)

10. Malonyl-CoA-ACP transacylase (MCOATA), EC 2.3.1.-, 2.3.1.0, 2.3.1.39
   acyl carrier protein_C11H21N2O7PRS + Malonyl-CoA_C24H33N7O19P3S <-> Coenzyme A_C21H36N7O16P3S + Malonyl-[acyl-carrier protein]_C14H22N2O10PRS  (cytosol)

11. Acetyl-CoA ACP transacylase (ACOATA), EC 2.3.1.-, 2.3.1.179, 2.3.1.180
   acyl carrier protein_C11H21N2O7PRS + Acetyl-CoA_C23H38N7O17P3S <-> Coenzyme A_C21H36N7O16P3S + Acetyl-ACP_C13H23N2O8PRS  (cytosol)

12. Acetyl-CoA C-acetyltransferase (ACACT1r), EC 2.3.1.9
   2 Acetyl-CoA_C23H38N7O17P3S <-> Coenzyme A_C21H36N7O16P3S + Acetoacetyl-CoA_C25H40N7O18P3S  (cytosol)

13. 3-ketoacyl-CoA thiolase (KAT1), EC 2.3.1.9
   Coenzyme A_C21H36N7O16P3S + Acetoacetyl-CoA_C25H40N7O18P3S -> 2 Acetyl-CoA_C23H38N7O17P3S  (cytosol)

14. Beta-ketoacyl-ACP synthase (2) (KAS15), EC 2.3.1.180
   H+ + Malonyl-[acyl-carrier protein]_C14H22N2O10PRS + Acetyl-CoA_C23H38N7O17P3S -> Coenzyme A_C21H36N7O16P3S + CO2_CO2 + Acetoacetyl-ACP_C15H25N2O9PRS  (cytosol)

15. Acetyl-CoA carboxylase (ACCOAC), EC 6.4.1.2
   ATP + Bicarbonate_CH2O3 + Acetyl-CoA_C23H38N7O17P3S -> H+ + Malonyl-CoA_C24H33N7O19P3S + Phosphate_H3O4P + ADP_C10H15N5O10P2  (cytosol)